SRR9219923.asm1 (Gibbons-Lab/2021_microbiome_course_data): Transport (part 2 of 2)
Organism: an organism or community that the file does not name
152 reactions and 157 genes.
The model file names no subsystems; reactions are grouped by the subsystem or pathway that their identifiers have in BiGG, VMH, KEGG or MetaCyc, so a group may be only a fragment of its pathway.

reaction | equation | compartment | EC | gene rule | PMID
MALTHXabc: Maltohexaose transport via ABC system | ATP [cytosol] + H2O [cytosol] + Maltohexaose [extracellular space] => ADP [cytosol] + H+ [cytosol] + Maltohexaose [cytosol] + Phosphate [cytosol] | several | - | k141_247_35 and k141_320_4 and k141_336_63 | -
MALTTRabc: Maltotriose transport via ABC system | ATP [cytosol] + H2O [cytosol] + Maltotriose [extracellular space] => ADP [cytosol] + H+ [cytosol] + Maltotriose [cytosol] + Phosphate [cytosol] | several | 3.6.3 | k141_247_35 or (k141_154_19 and k141_297_10) or (k141_247_35 and k141_320_4 and k141_336_63) | -
MALTabc: Maltose transport via ABC system | ATP [cytosol] + H2O [cytosol] + Maltose [extracellular space] => ADP [cytosol] + H+ [cytosol] + Maltose [cytosol] + Phosphate [cytosol] | several | 3.6.3.19 | k141_247_35 or k141_336_63 or (k141_143_73 and k141_143_74) or (k141_143_73 and k141_297_10) or (k141_154_19 and k141_297_10) or (k141_247_35 and k141_247_36) or (k141_247_35 and k141_293_13) or (k141_247_35 and k141_320_4) or (k141_143_72 and k141_247_35 and k141_320_4) or (k141_154_18 and k141_334_17 and k141_336_63) or (k141_143_72 and k141_143_74 and k141_154_19 and k141_336_63) | -
MALTpts: Maltose transport via PEP:Pyr PTS | Maltose [extracellular space] + Phosphoenolpyruvate [cytosol] => Maltose 6'-phosphate [cytosol] + Pyruvate [cytosol] | several | - | (k141_252_42 and k141_295_76) or (k141_252_42 and k141_295_76 and k141_87_71) | -
MALt10: Malate HNa lactate antiporter | 2 H+ [extracellular space] + L-Lactate [cytosol] + L-Malate [extracellular space] + Sodium [cytosol] => 2 H+ [cytosol] + L-Lactate [extracellular space] + L-Malate [cytosol] + Sodium [extracellular space] | several | - | k141_328_13 | -
MALt2r: L malate reversible transport via proton symport | H+ [extracellular space] + L-Malate [extracellular space] => H+ [cytosol] + L-Malate [cytosol] | several | - | k141_293_26 | -
MANBabc: Mannobiose transport via ABC transporter | ATP [cytosol] + H2O [cytosol] + Mannobiose (beta-1,4) [extracellular space] => ADP [cytosol] + H+ [cytosol] + Mannobiose (beta-1,4) [cytosol] + Phosphate [cytosol] | several | - | k141_294_23 | -
MANTTRabc: Mannotetraose transport via ABC transporter | ATP [cytosol] + H2O [cytosol] + Mannotetraose [extracellular space] => ADP [cytosol] + H+ [cytosol] + Mannotetraose [cytosol] + Phosphate [cytosol] | several | - | - | -
MANpts: D-mannose transport via PEP:Pyr PTS | D-Mannose [extracellular space] + Phosphoenolpyruvate [cytosol] => D-Mannose 6-phosphate [cytosol] + Pyruvate [cytosol] | several | - | k141_265_7 or (k141_252_42 and k141_295_76) or (k141_252_42 and k141_265_7 and k141_295_76) or (k141_252_42 and k141_265_7 and k141_295_76 and k141_87_71) | -
MELIBabc: Melibiose transport via ABC system (import) | ATP [cytosol] + H2O [cytosol] + Melibiose [extracellular space] => ADP [cytosol] + H+ [cytosol] + Melibiose [cytosol] + Phosphate [cytosol] | several | - | k141_154_19 and k141_297_10 | -
METSOX1abc: L-Methionine S-oxide transport via ABC system | ATP [cytosol] + H2O [cytosol] + L-Methionine Sulfoxide [extracellular space] => ADP [cytosol] + H+ [cytosol] + L-Methionine Sulfoxide [cytosol] + Phosphate [cytosol] | several | - | k141_235_4 | -
METSOX2abc: L-Methionine R-oxide transport via ABC system | ATP [cytosol] + H2O [cytosol] + L-methionine-R-sulfoxide [extracellular space] => ADP [cytosol] + H+ [cytosol] + L-methionine-R-sulfoxide [cytosol] + Phosphate [cytosol] | several | - | k141_235_4 | -
METSRabc: L methionine R oxide transport via ABC system | ATP [cytosol] + H2O [cytosol] + L methionine R oxide [extracellular space] => ADP [cytosol] + H+ [cytosol] + L methionine R oxide [cytosol] + Phosphate [cytosol] | several | - | (k141_235_4 and k141_235_5 and k141_235_6) or (k141_143_9 and k141_217_1 and k141_36_16 and k141_36_17) | -
METSabc: L methionine S oxide transport via ABC system | ATP [cytosol] + H2O [cytosol] + L Methionine S oxide [extracellular space] => ADP [cytosol] + H+ [cytosol] + L Methionine S oxide [cytosol] + Phosphate [cytosol] | several | - | (k141_235_4 and k141_235_5 and k141_235_6) or (k141_143_9 and k141_217_1 and k141_36_16 and k141_36_17) | -
METabc: L-methionine transport via ABC system | ATP [cytosol] + H2O [cytosol] + L-Methionine [extracellular space] => ADP [cytosol] + H+ [cytosol] + L-Methionine [cytosol] + Phosphate [cytosol] | several | - | k141_143_10 or k141_143_9 or k141_235_5 or k141_252_63 or k141_36_17 or k141_88_7 or (k141_235_4 and k141_235_5) or (k141_235_4 and k141_235_6) or (k141_235_4 and k141_235_5 and k141_235_6) or (k141_143_9 and k141_217_1 and k141_36_16 and k141_36_17) | -
MNLpts: Mannitol transport via PEP:Pyr PTS | D-Mannitol [extracellular space] + Phosphoenolpyruvate [cytosol] => D-Mannitol 1-phosphate [cytosol] + Pyruvate [cytosol] | several | - | k141_252_42 and k141_295_76 | -
MNabc: Manganese transport via ABC system | ATP [cytosol] + H2O [cytosol] + Manganese [extracellular space] => ADP [cytosol] + H+ [cytosol] + Manganese [cytosol] + Phosphate [cytosol] | several | 3.6.3.35 | k141_332_15 or k141_336_18 or k141_87_20 | -
MSO3abc: Methanesulfonate transport via ABC system | ATP [cytosol] + H2O [cytosol] + Methanesulfonate [extracellular space] => ADP [cytosol] + H+ [cytosol] + Methanesulfonate [cytosol] + Phosphate [cytosol] | several | - | k141_44_21 | -
NADHNQR: NADH: quinone oxidoreductas, NQR-type | 4 H+ [cytosol] + Sodium [cytosol] + NADH [cytosol] + Ubiquinone-8 [cytosol] => 3 H+ [periplasm] + Sodium [periplasm] + NAD+ [cytosol] + Ubiquinol-8 [cytosol] | several | - | k141_268_34 and k141_268_35 and k141_268_37 | -
NAKt2pp: Potassium/sodium symport system (periplasm) | Potassium [periplasm] + Sodium [periplasm] => Potassium [cytosol] + Sodium [cytosol] | several | - | k141_247_10 | -
NH4tpp_1: Ammonia ireversible transport (periplasm) | H+ [periplasm] + Ammonium [periplasm] => H+ [cytosol] + Ammonium [cytosol] | several | - | k141_59_11 | -
NIabc: Nickel transport via ABC system | ATP [cytosol] + H2O [cytosol] + Nickel [extracellular space] => ADP [cytosol] + H+ [cytosol] + Nickel [cytosol] + Phosphate [cytosol] | several | 3.6.3.24 | k141_235_6 or (k141_375_130 and k141_41_29) or (k141_41_28 and k141_41_29 and k141_82_7) or (k141_349_17 and k141_375_130 and k141_375_131 and k141_41_26 and k141_59_21) | -
NO2t2r: Nitrite transport in via proton symport, reversible | H+ [extracellular space] + Nitrite [extracellular space] => H+ [cytosol] + Nitrite [cytosol] | several | - | k141_363_7 | -
OXAt_1 | Oxalate [extracellular space] <=> Oxalate [cytosol] | several | - | - | -
PIabc: Phosphate transport via ABC system | ATP [cytosol] + H2O [cytosol] + Phosphate [extracellular space] => ADP [cytosol] + H+ [cytosol] + 2 Phosphate [cytosol] | several | 3.6.3.27 | k141_375_32 or k141_375_33 or k141_375_34 or k141_375_35 or (k141_375_34 and k141_375_35) or (k141_375_32 and k141_375_34 and k141_375_35) or (k141_375_33 and k141_375_34 and k141_375_35) or (k141_375_32 and k141_375_33 and k141_375_34 and k141_375_35) | -
PIt7: Phosphate transport in/out via three Na+ symporter | 3 Sodium [extracellular space] + Phosphate [extracellular space] => 3 Sodium [cytosol] + Phosphate [cytosol] | several | - | k141_42_8 | -
PPAP_Et: Propanoyl phosphate transport (transport mechanism unknown - evidence from biolog data) | Propanoyl phosphate [extracellular space] <=> Propanoyl phosphate [cytosol] | several | - | - | -
PPIabc: Diphosphate transport in via ABC system | ATP [cytosol] + H2O [cytosol] + Diphosphate [extracellular space] => ADP [cytosol] + H+ [cytosol] + Phosphate [cytosol] + Diphosphate [cytosol] | several | - | k141_375_32 and k141_375_33 and k141_375_34 and k141_375_35 | -
PROHISGLUtr: Tripeptide Opp3 transport | ATP [cytosol] + H2O [cytosol] + Proline-histidine-glutamine tripeptide [extracellular space] => ADP [cytosol] + H+ [cytosol] + Phosphate [cytosol] + Proline-histidine-glutamine tripeptide [cytosol] | several | - | k141_294_23 and k141_294_24 and k141_349_15 and k141_349_17 and k141_375_131 | -
PROabc: L-proline transport via ABC system | ATP [cytosol] + H2O [cytosol] + L-Proline [extracellular space] => ADP [cytosol] + H+ [cytosol] + Phosphate [cytosol] + L-Proline [cytosol] | several | - | k141_143_10 or k141_143_9 or k141_161_8 or k141_192_75 or k141_252_63 or k141_262_57 or k141_36_17 or k141_88_7 | -
PTRCabc: Putrescine transport via ABC system | ATP [cytosol] + H2O [cytosol] + Putrescine [extracellular space] => ADP [cytosol] + H+ [cytosol] + Phosphate [cytosol] + Putrescine [cytosol] | several | 3.6.3.31 | k141_101_19 or k141_101_22 or k141_104_15 or k141_375_82 or k141_45_13 or (k141_101_21 and k141_101_22 and k141_101_24) or (k141_101_22 and k141_101_23 and k141_101_24) or (k141_101_19 and k141_101_20 and k141_101_21 and k141_101_25) | -
RIBFLVt2: Riboflavin transport in via proton symport | H+ [extracellular space] + Riboflavin C17H20N4O6 [extracellular space] => H+ [cytosol] + Riboflavin C17H20N4O6 [cytosol] | several | - | k141_154_35 or (k141_12_10 and k141_12_8 and k141_12_9 and k141_154_35) | -
RMNabc: L-rhamnose transport (ATP-dependent) | ATP [cytosol] + H2O [cytosol] + L-Rhamnose [extracellular space] => ADP [cytosol] + H+ [cytosol] + Phosphate [cytosol] + L-Rhamnose [cytosol] | several | - | k141_349_14 and k141_349_17 and k141_375_133 and k141_375_134 and k141_88_6 | -
SALCpts: Salicin transport via PEP:Pyr PTS | Phosphoenolpyruvate [cytosol] + Salicin [extracellular space] => Pyruvate [cytosol] + Salicin 6-phosphate [cytosol] | several | - | k141_295_76 or (k141_252_42 and k141_295_76) or (k141_247_45 and k141_252_42 and k141_295_76) | -
SERGLUGLNtr: Tripeptide transport | ATP [cytosol] + H2O [cytosol] + Serine-glutamine-glycine tripeptide [extracellular space] => ADP [cytosol] + H+ [cytosol] + Phosphate [cytosol] + Serine-glutamine-glycine tripeptide [cytosol] | several | - | k141_294_23 and k141_294_24 and k141_349_15 and k141_349_17 and k141_375_131 | -
SERabcpp: L-serine transport via ABC system (periplasm) | ATP [cytosol] + H2O [cytosol] + L-Serine [periplasm] => ADP [cytosol] + H+ [cytosol] + Phosphate [cytosol] + L-Serine [cytosol] | several | - | k141_143_49 and k141_143_50 and k141_143_51 | -
SERt2r: L serine reversible transport via proton symport | H+ [extracellular space] + L-Serine [extracellular space] => H+ [cytosol] + L-Serine [cytosol] | several | - | k141_41_38 | -
SMIA2abc: Siderophore Mediated Iron Acquisition: Staphyloferrin B transport via ABC | ATP [cytosol] + H2O [cytosol] + Iron bound extracellular staphyloferrin A [extracellular space] => ADP [cytosol] + Fe2+ [cytosol] + H+ [cytosol] + Phosphate [cytosol] + Staphyloferrin A [cytosol] | several | - | k141_230_3 and k141_42_13 | -
SMIA1Eabc: Siderophore Mediated Iron Acquisition: Staphyloferrin A export | ATP [cytosol] + H2O [cytosol] + Staphyloferrin A [cytosol] => ADP [cytosol] + H+ [cytosol] + Phosphate [cytosol] + Staphyloferrin A [extracellular space] | several | - | k141_42_13 | -
SPMDabc: Spermidine transport via ABC system | ATP [cytosol] + H2O [cytosol] + Spermidine [extracellular space] => ADP [cytosol] + H+ [cytosol] + Phosphate [cytosol] + Spermidine [cytosol] | several | 3.6.3.31 | k141_101_22 or k141_101_24 or (k141_101_21 and k141_101_22 and k141_101_24) or (k141_101_22 and k141_101_23 and k141_101_24) or (k141_101_19 and k141_101_20 and k141_101_21 and k141_101_25) | -
SUCRabcpp_syn: Sucrose ABC transporter (periplasm) | ATP [cytosol] + H2O [cytosol] + Sucrose [periplasm] => ADP [cytosol] + H+ [cytosol] + Phosphate [cytosol] + Sucrose [cytosol] | several | - | k141_143_73 and k141_215_12 and k141_336_63 | -
SUCpts: Sucrose transport via PEP:Pyr PTS | Phosphoenolpyruvate [cytosol] + Sucrose [extracellular space] => Pyruvate [cytosol] + Sucrose 6-phosphate [cytosol] | several | - | k141_247_45 or (k141_252_42 and k141_295_76) or (k141_247_45 and k141_252_42 and k141_295_76) | -
SULabc: Sulfate transport via ABC system | ATP [cytosol] + H2O [cytosol] + Sulfate [extracellular space] => ADP [cytosol] + H+ [cytosol] + Phosphate [cytosol] + Sulfate [cytosol] | several | 3.6.3.25 | k141_336_61 or k141_354_29 or k141_45_13 or (k141_336_60 and k141_336_61) or (k141_336_60 and k141_354_29) or (k141_45_13 and k141_45_14 and k141_45_15 and k141_45_16) | -
St: Sulfur diffusion | Sulfur [extracellular space] <=> Sulfur [cytosol] | several | - | none (spontaneous) | -
TARTR_L_Et: L-tartrate transport (transport mechanism unknown - evidence from biolog data) | L-tartrate [extracellular space] <=> L-tartrate [cytosol] | several | - | - | -
TAURabc: Taurine transport via ABC system | ATP [cytosol] + H2O [cytosol] + Taurine [extracellular space] => ADP [cytosol] + H+ [cytosol] + Phosphate [cytosol] + Taurine [cytosol] | several | 3.6.3.36 | k141_222_53 or k141_44_21 or (k141_222_51 and k141_222_52 and k141_82_7) | -
TREabc: Trehalose  transport via ABC system | ATP [cytosol] + H2O [cytosol] + Trehalose [extracellular space] => ADP [cytosol] + H+ [cytosol] + Phosphate [cytosol] + Trehalose [cytosol] | several | - | k141_247_35 or (k141_154_18 and k141_334_17 and k141_336_63) | -
TREpts: Trehalose transport via PEP:Pyr PTS | Phosphoenolpyruvate [cytosol] + Trehalose [extracellular space] => Pyruvate [cytosol] + Alpha,alpha'-Trehalose 6-phosphate [cytosol] | several | 2.7.1.69 | k141_87_71 or (k141_252_42 and k141_295_76) or (k141_247_45 and k141_252_42 and k141_295_76) | -
TSULabc: Thiosulfate transport via ABC system | ATP [cytosol] + H2O [cytosol] + Thiosulfate [extracellular space] => ADP [cytosol] + H+ [cytosol] + Phosphate [cytosol] + Thiosulfate [cytosol] | several | 3.6.3.25 | k141_336_61 or k141_354_29 or (k141_336_60 and k141_336_61) or (k141_336_60 and k141_354_29) or (k141_45_13 and k141_45_14 and k141_45_15 and k141_45_16) | -
URATEt_1: Urate permease | H+ [extracellular space] + Urate [extracellular space] => H+ [cytosol] + Urate [cytosol] | several | - | k141_262_34 | -
URAt2: Uracil transport in via proton symport | H+ [extracellular space] + Uracil [extracellular space] => H+ [cytosol] + Uracil [cytosol] | several | - | k141_262_34 or k141_353_3 | -
VALabc: L-valine transport via ABC system | ATP [cytosol] + H2O [cytosol] + L-Valine [extracellular space] => ADP [cytosol] + H+ [cytosol] + Phosphate [cytosol] + L-Valine [cytosol] | several | - | k141_143_10 or k141_143_9 or k141_252_63 or k141_36_17 or k141_88_7 or (k141_143_48 and k141_143_49 and k141_143_50 and k141_143_51) | -
XANt2: Xanthine transport in via proton symport | H+ [extracellular space] + Xanthine [extracellular space] => H+ [cytosol] + Xanthine [cytosol] | several | - | k141_262_34 or k141_353_3 | -
XYL3abc: Xylotriose ABC transport | ATP [cytosol] + H2O [cytosol] + Xylotriose [extracellular space] => ADP [cytosol] + H+ [cytosol] + Phosphate [cytosol] + Xylotriose [cytosol] | several | - | k141_284_15 | -
XYLANabc: Oligo-xylan ABC transport | ATP [cytosol] + H2O [cytosol] + Xylan (4 backbone units, 1 glcur side chain) [extracellular space] => ADP [cytosol] + H+ [cytosol] + Phosphate [cytosol] + Xylan (4 backbone units, 1 glcur side chain) [cytosol] | several | - | k141_284_15 or (k141_349_17 and k141_375_133 and k141_375_134) | -
XYLBabc: Xylobiose ABC transport | ATP [cytosol] + H2O [cytosol] + Xylobiose [extracellular space] => ADP [cytosol] + H+ [cytosol] + Phosphate [cytosol] + Xylobiose [cytosol] | several | - | k141_284_15 | -
XYLabc: D-xylose transport via ABC system | ATP [cytosol] + H2O [cytosol] + D-Xylose [extracellular space] => ADP [cytosol] + H+ [cytosol] + Phosphate [cytosol] + D-Xylose [cytosol] | several | - | k141_284_15 or (k141_121_35 and k141_143_58 and k141_226_14) or (k141_349_17 and k141_375_133 and k141_375_134) | -
XYLt2: D-xylose transport in via proton symport | H+ [extracellular space] + D-Xylose [extracellular space] => H+ [cytosol] + D-Xylose [cytosol] | several | - | k141_328_4 | -
ZNabc: Zinc transport via ABC system | ATP [cytosol] + H2O [cytosol] + Zinc [extracellular space] => ADP [cytosol] + H+ [cytosol] + Phosphate [cytosol] + Zinc [cytosol] | several | 3.6.3.5 | k141_192_87 or k141_192_99 or k141_326_42 or k141_326_7 or k141_57_14 or k141_87_20 or (k141_375_130 and k141_41_29) | -
ACTNabc: Acetoin transport via ABC system | R Acetoin [extracellular space] + ATP [cytosol] + H2O [cytosol] => R Acetoin [cytosol] + ADP [cytosol] + H+ [cytosol] + Phosphate [cytosol] | several | - | k141_179_6 or (k141_163_4 and k141_295_84) | -
ACTNabc1: Acetoin efflux  via ABC system | R Acetoin [cytosol] + ATP [cytosol] + H2O [cytosol] => R Acetoin [extracellular space] + ADP [cytosol] + H+ [cytosol] + Phosphate [cytosol] | several | - | k141_163_4 and k141_295_84 | -
COBALTt5: Cobalt (Co+2) transport via diffusion (extracellular to cytoplasm) | Co2+ [cytosol] <=> Co2+ [extracellular space] | several | - | k141_111_11 or k141_297_12 | -
COabc: Cobalt transport via ABC system | ATP [cytosol] + Co2+ [extracellular space] + H2O [cytosol] => ADP [cytosol] + Co2+ [cytosol] + H+ [cytosol] + Phosphate [cytosol] | several | - | k141_12_10 or k141_12_9 or k141_145_18 or (k141_375_130 and k141_41_29) or (k141_12_10 and k141_12_8 and k141_12_9) | -
Cuabc: Copper transport via ABC system | ATP [cytosol] + Copper [extracellular space] + H2O [cytosol] => ADP [cytosol] + Copper [cytosol] + H+ [cytosol] + Phosphate [cytosol] | several | 3.6.3.4 | k141_260_22 | -
Cut1: Copper export via ATPase | ATP [cytosol] + Copper [cytosol] + H2O [cytosol] => ADP [cytosol] + Copper [extracellular space] + H+ [cytosol] + Phosphate [cytosol] | several | 3.6.3.4 | k141_260_22 | -
METDabc: D-methionine transport via ABC system | ATP [cytosol] + H2O [cytosol] + D-Methionine [extracellular space] => ADP [cytosol] + H+ [cytosol] + D-Methionine [cytosol] + Phosphate [cytosol] | several | - | (k141_235_4 and k141_235_6) or (k141_235_4 and k141_235_5 and k141_235_6) or (k141_143_9 and k141_217_1 and k141_36_16 and k141_36_17) | -
METte: Methionine antiporter | H+ [extracellular space] + D-Methionine [cytosol] => H+ [cytosol] + D-Methionine [extracellular space] | several | - | k141_328_13 | -
MG2abc: Magnesium transport via ABC system | ATP [cytosol] + H2O [cytosol] + Magnesium [extracellular space] => ADP [cytosol] + H+ [cytosol] + Magnesium [cytosol] + Phosphate [cytosol] | several | 3.6.3.2 | k141_111_11 or k141_118_4 | -
MGt5: Magnesium transport in/out via permease (no H+) | Magnesium [cytosol] <=> Magnesium [extracellular space] | several | - | k141_111_11 or k141_297_12 or k141_41_31 | -
MOBDabc: Molybdate transport via ABC system | ATP [cytosol] + H2O [cytosol] + Molybdate [extracellular space] => ADP [cytosol] + H+ [cytosol] + Molybdate [cytosol] + Phosphate [cytosol] | several | 3.6.3.29 | k141_336_57 or k141_336_60 or k141_336_61 or k141_354_29 or (k141_336_57 and k141_336_60) or (k141_336_60 and k141_336_61) or (k141_336_60 and k141_354_29) or (k141_45_14 and k141_87_6) or (k141_22_11 and k141_336_59 and k141_336_60) or (k141_336_57 and k141_336_59 and k141_336_60) or (k141_336_57 and k141_336_60 and k141_336_61) | -
MOBDabc_rev: T06232b | ATP [cytosol] + H2O [cytosol] + Molybdate [cytosol] => ADP [cytosol] + H+ [cytosol] + Molybdate [extracellular space] + Phosphate [cytosol] | several | 3.6.3.29 | k141_22_11 and k141_336_59 and k141_336_60 | -
RIBabc: D-ribose transport via ABC system | ATP [cytosol] + H2O [cytosol] + D-Ribose [extracellular space] => ADP [cytosol] + H+ [cytosol] + Phosphate [cytosol] + D-Ribose [cytosol] | several | 3.6.3.17 | (k141_121_35 and k141_226_14) or (k141_143_73 and k141_143_74) or (k141_121_35 and k141_143_62 and k141_375_18) or (k141_121_35 and k141_226_14 and k141_226_19) or (k141_121_35 and k141_226_14 and k141_375_49) or (k141_154_18 and k141_334_17 and k141_336_63) or (k141_143_72 and k141_143_74 and k141_154_19 and k141_336_63) | -
RIBabc1: D ribose transport out via ABC system | ATP [cytosol] + H2O [cytosol] + D-Ribose [cytosol] => ADP [cytosol] + H+ [cytosol] + Phosphate [cytosol] + D-Ribose [extracellular space] | several | - | k141_121_35 and k141_226_14 and k141_226_19 | -